One subsystem of AGORA2 Staphylococcus aureus subsp aureus CIG1500, a genome-scale metabolic model of Staphylococcus aureus subsp aureus CIG1500, version 2.01: 3 reactions and 3 genes.

- L-arabinitol + NADP+ ⇌ L-arabinose + H+ + NADPH in the cytosol. L-arabinitol:NADP oxidoreductase (EC 1.1.1.21), encoded by DH58_RS17660 or DH58_RS11405.
- L-Ribulose 5-phosphate ⇌ L-Xylulose 5-phosphate in the cytosol. L-ribulose-5-phosphate 3-epimerase (EC 5.1.3.22, 5.-.-.-), encoded by 931437.3.2001_38.peg.
- H2O + 2 NAD+ + UDPglucose ⇌ 3 H+ + 2 NADH + UDP-D-glucuronate in the cytosol. UDPglucoseNAD+ oxidoreductase (EC 1.1.1.22), no gene assigned.

Subsystem: Pentose and glucuronate interconversions